AGORA 1.03 Lactobacillus oris F0423, a genome-scale metabolic model of Lactobacillus oris F0423: subsystems with one or two reactions

Benzoate degradation
- 2-Hydroxymuconate <=> 4-Oxalocrotonate in the cytosol. 4-oxalocrotonate tautomerase, encoded by g.28499.CDS.834.
- 2-Carboxy-2,5-dihydro-5-oxofuran-2-acetate + proton => 5-Oxo-4,5-dihydrofuran-2-acetate + carbon dioxide in the cytosol. 4-carboxymuconolactone decarboxylase (EC 4.1.1.44), encoded by g.28499.CDS.534.

Tyrosine metabolism
- 3,4-Dihydroxymandelaldehyde + proton + Nicotinamide adenine dinucleotide - reduced <=> 3,4-Dihydroxyphenylethyleneglycol + Nicotinamide adenine dinucleotide in the cytosol. 3, 4-Dihydroxyphenylethyleneglycol:NAD+ Oxidoreductase (EC 1.1.1.1), encoded by g.28499.CDS.1566 or g.28499.CDS.1745 or g.28499.CDS.13 or g.28499.CDS.1981 or g.28499.CDS.333 or g.28499.CDS.894 or g.28499.CDS.1555.
- 2-Oxoglutarate + L-tyrosine <=> 3-(4-hydroxyphenyl)pyruvate + L-glutamate(1-) in the cytosol. Tyrosine Transaminase (EC 2.6.1.1, 2.6.1.5, 2.6.1.57), encoded by g.28499.CDS.1076 or g.28499.CDS.1264 or g.28499.CDS.993.

Methane metabolism
- D-arabino-6-Phospho-hex-3-ulose <=> D-Fructose 6-phosphate in the cytosol. 6-phospho-3-hexuloisomerase, encoded by g.28499.CDS.1757.

beta-Alanine metabolism
- 4-Aminobutanal + Water + Nicotinamide adenine dinucleotide => 4-Aminobutanoate + 2 proton + Nicotinamide adenine dinucleotide - reduced in the cytosol. Aminobutyraldehyde Dehydrogenase (EC 1.2.1.-, 1.2.1.19, 1.2.1.3), encoded by g.28499.CDS.1475.
- L-aspartate(1-) + proton => beta-alanine + carbon dioxide in the cytosol. Aspartate 1-Decarboxylase (EC 4.1.1.11, 4.1.1.15), encoded by g.28499.CDS.2000.

Tryptophan metabolism
- 2 Acetyl-CoA <=> Acetoacetyl-CoA + Coenzyme A in the cytosol. Acetyl Coenzyme A C-Acetyltransferase (EC 2.3.1.9), encoded by g.28499.CDS.1714 or g.28499.CDS.1714.

Biotin metabolism
- Holocarboxylase (biotin covalent bound to Lys residue of apoC) + ATP + Bicarbonate => ADP + Carboxybiotin-carboxyl-carrier protein + proton + hydrogenphosphate in the cytosol. biotin-carboxyl-carrier-protein:carbon-dioxide ligase (ADP-forming), encoded by g.28499.CDS.1747 and unknown gene and g.28499.CDS.1001 and g.28499.CDS.970.
- Biocytin + Water => Biotin + L-lysinium(1+) in the cytosol. Biotinidase (Biotin) (EC 3.5.1.12), encoded by g.28499.CDS.1691 or g.28499.CDS.1348 or g.28499.CDS.875.

Aminobenzoate degradation
- Benzamide + Water => benzoate + Ammonium in the cytosol. Acylamide aminohydrolase, encoded by g.28499.CDS.1370.

Heme synthesis
- Fe2+ + Protoporphyrin => 2 proton + Protoheme in the cytosol. Ferrochelatase, Cytosol, encoded by g.28499.CDS.1675.

Histidine metabolism
- N-Formimidoyl-L-glutamate + Water + proton => Formamide + L-glutamate(1-) in the cytosol. formimidoylglutamase (EC 3.5.3.8), encoded by g.28499.CDS.411.
- Water + Indole-3-acetamide => indole-3-acetate + Ammonium in the cytosol. iad[c] amidohydrolase, encoded by g.28499.CDS.1370.

Nucleotide sugar metabolism
- dTTP + D-Glucose 1-phosphate + proton => dTDP-glucose(2-) + Diphosphate in the cytosol. Glucose-1-Phosphate Thymidylyltransferase (EC 2.7.7.24), encoded by g.28499.CDS.1219.
- dTDP-glucose(2-) => dTDP-4-dehydro-6-deoxy-alpha-D-glucose(2-) + Water in the cytosol. DTDPglucose 4, 6-Dehydratase (EC 4.2.1.46), encoded by g.28499.CDS.1535.

Ascorbate and aldarate metabolism
- D-Galactarate => 5-Dehydro-4-deoxy-D-glucarate + Water in the cytosol. galactarate dehydratase (EC 4.2.1.42), encoded by g.28499.CDS.1535.

tRNA Charging
- ATP + L-glutamate(1-) + tRNA (Glu) => AMP + L-Glutamyl-tRNA(Glu) + Diphosphate in the cytosol. Glutamyl-tRNA synthetase (EC 6.1.1, 6.1.1.17, 6.1.1.24), encoded by g.28499.CDS.1890.

Miscellaneous
- carbon dioxide + Water <=> proton + Bicarbonate in the cytosol. Carboxylic Acid Dissociation, no gene assigned.
- Water + triphosphate(5-) => proton + hydrogenphosphate + Diphosphate in the cytosol. Inorganic Triphosphatase (EC 3.6.1.25), no gene assigned.

Biosynthesis of siderophore group nonribosomal peptides
- Water + Isochorismate => 2,3-Dihydro-2,3-dihydroxybenzoate + pyruvate in the cytosol. isochorismatase (EC 3.3.2.1), encoded by g.28499.CDS.1796.

Phenylalanine metabolism
- L-Arogenate + Oxaloacetate <=> L-aspartate(1-) + Prephenate in the cytosol. L-arogenate:2-oxoglutarate aminotransferase, encoded by 944562.4.peg.1177 or 944562.4.peg.1336 or 944562.4.peg.1884.

O-Glycan degradation
- GT1b + Water => N-acetylneuraminate + GD1b in the cytosol. Sialidase, Cytosol (Neu2), encoded by g.28499.CDS.966.

Unassigned
- proton + Oxaloacetate => carbon dioxide + pyruvate in the cytosol. Oxaloacetate Decarboxylase (EC 1.1.1.38, 1.1.1.40, 4.1.1.3), encoded by g.28499.CDS.576 or g.28499.CDS.789.
- ATP + D-glycerate => 3-Phospho-D-glycerate + ADP + proton in the cytosol. ATP:(R)-Glycerate 3-Phosphotransferase Ec:2.7.1.31, encoded by g.28499.CDS.640 or g.28499.CDS.1351.

Oxidative phosphorylation
- Water + Diphosphate => proton + 2 hydrogenphosphate in the cytosol. Inorganic Diphosphatase (EC 3.6.1.1), encoded by g.28499.CDS.637.

Vitamin A metabolism
- Nicotinamide adenine dinucleotide + All-trans-Retinol <=> proton + Nicotinamide adenine dinucleotide - reduced + All-trans-Retinal in the cytosol. Retinol Dehydrogenase (All-Trans) (EC 1.1.1.1, 1.1.1.105), encoded by g.28499.CDS.1745 or g.28499.CDS.13 or g.28499.CDS.1566 or g.28499.CDS.894 or g.28499.CDS.1555 or g.28499.CDS.1981 or g.28499.CDS.333.

Lipoate metabolism
- ATP + Lipoate <=> lipoyl-AMP(1-) + Diphosphate in the cytosol. RE1944 (EC 2.7.7.63, 6.3.1.20), encoded by g.28499.CDS.512 or g.28499.CDS.920.

Selenoamino acid metabolism
- Water + Se-Adenosylselenohomocysteine => Adenosine + Selenohomocysteine in the cytosol. Se-Adenosylselenohomocysteine Hydrolase (EC 3.3.1.1), encoded by g.28499.CDS.1796.
- ATP + Water + Selenide => AMP + hydrogenphosphate + Selenophosphate in the cytosol. Selenophosphate Synthase (EC 2.7.9.3), encoded by g.28499.CDS.327.

ROS detoxification
- Hydrogen peroxide + Reduced thioredoxin => 2 Water + Oxidized thioredoxin in the cytosol. hydrogen peroxide reductase (thioredoxin) (EC 1.11.1.15, 1.11.1.16), encoded by g.28499.CDS.1849 or g.28499.CDS.89.

Others
- Water + Peptide-L-methionine + Oxidized thioredoxin <=> Peptide-L-methionine (R)-S-oxide + Reduced thioredoxin in the cytosol. Peptide-methionine thioredoxin-disulfide S-oxidoreductase, encoded by g.28499.CDS.934.

Sulfur metabolism
- proton + Nicotinamide adenine dinucleotide phosphate - reduced + Oxidized thioredoxin <=> Nicotinamide adenine dinucleotide phosphate + Reduced thioredoxin in the cytosol. Thioredoxin reductase (EC 1.8.1.9), encoded by g.28499.CDS.968 or g.28499.CDS.1600.
- 2 Reduced glutathione + thiosulfate(2-) <=> Oxidized glutathione + Hydrogen sulfide + Sulfite in the cytosol. Thiosulfate thiol sulfurtransferase, encoded by g.28499.CDS.348 or g.28499.CDS.424 or g.28499.CDS.365.

CoA catabolism
- N-[(R)-pantothenoyl]-L-cysteinate + ATP <=> N-((R)-4-Phosphopantothenoyl)-L-cysteine + ADP + proton in the cytosol. ATP:Pantothenate 4-Phosphotransferase (EC 2.7.1.33), encoded by g.28499.CDS.659.

Bile acid synthesis
- Nicotinamide adenine dinucleotide + 5beta-cholestane-3alpha,7alpha,26-triol <=> proton + Nicotinamide adenine dinucleotide - reduced + 3alpha,7alpha-dihydroxy-5beta-cholestan-26-al in the cytosol. Alcohol Dehydrogenase Bile Acid Biosynthesis, encoded by g.28499.CDS.13 or g.28499.CDS.1745 or g.28499.CDS.1566 or g.28499.CDS.894 or g.28499.CDS.1555 or g.28499.CDS.1981 or g.28499.CDS.333.